# Lysine degradation - Escherichia coli ATCC 8739
KEGG pathway ecl00310
Organism: Escherichia coli ATCC 8739 (Prokaryotes > Bacteria > Enterobacteria > Escherichia)
Projected from a reference pathway through KEGG orthologs, so not all of it need apply to this organism.
Class: Metabolism > Amino acid metabolism

Lysine degradation, bacteria, L-lysine => succinate (module M00956, complete in this genome):
(1) L-Lysine => Cadaverine. L-Lysine <=> Cadaverine + CO2 (R00462, EC 4.1.1.18). Catalysed by lysine decarboxylase: EcolC_3474, EcolC_3896.
(2) Cadaverine => 5-Aminopentanal. Cadaverine + 2-Oxoglutarate <=> 5-Aminopentanal + L-Glutamate (R12214, EC 2.6.1.82). Catalysed by putrescine aminotransferase: EcolC_0627.
(3) 5-Aminopentanal => 5-Aminopentanoate. 5-Aminopentanal + NAD+ + H2O <=> 5-Aminopentanoate + NADH + H+ (R12215, EC 1.2.1.19). Catalysed by aminobutyraldehyde dehydrogenase: EcolC_2215.
(4) 5-Aminopentanoate <=> 5-Oxopentanoate. 5-Aminopentanoate + 2-Oxoglutarate <=> 5-Oxopentanoate + L-Glutamate (R02274, EC 2.6.1.48). Catalysed by 4-aminobutyrate aminotransferase / (S)-3-amino-2-methylpropionate transaminase / 5-aminovalerate transaminase: EcolC_1044.
(5) 5-Oxopentanoate <=> Glutarate. 5-Oxopentanoate + NAD+ + H2O <=> Glutarate + NADH + H+ (R02401, EC 1.2.1.20). Catalysed by succinate-semialdehyde dehydrogenase / glutarate-semialdehyde dehydrogenase: EcolC_1045.
(6) Glutarate + 2-Oxoglutarate => (S)-2-Hydroxyglutarate + Succinate. Glutarate + 2-Oxoglutarate + Oxygen <=> (S)-2-Hydroxyglutarate + Succinate + CO2 (R12216, EC 1.14.11.64). Catalysed by glutarate dioxygenase: EcolC_1047.
(7) (S)-2-Hydroxyglutarate => 2-Oxoglutarate. (S)-2-Hydroxyglutarate + Quinone <=> 2-Oxoglutarate + Hydroquinone (R12217, EC 1.1.5.13). Catalysed by (S)-2-hydroxyglutarate dehydrogenase: EcolC_1046.

Lysine degradation, bacteria, L-lysine => glutarate => succinate/acetyl-CoA (module M00957, partly present):
(1) L-Lysine => 5-Aminopentanamide. Reaction R00449. No gene is listed for this step.
(2) 5-Aminopentanamide => 5-Aminopentanoate. Reaction R02273. No gene is listed for this step.
(3) 5-Aminopentanoate <=> 5-Oxopentanoate. Reaction R02274 (EcolC_1044), as in step 4 of module M00956.
(4) 5-Oxopentanoate <=> Glutarate. Reaction R02401 (EcolC_1045), as in step 5 of module M00956.
(5) Glutarate + 2-Oxoglutarate => (S)-2-Hydroxyglutarate + Succinate. Reaction R12216 (EcolC_1047), as in step 6 of module M00956.
(6) (S)-2-Hydroxyglutarate => 2-Oxoglutarate. Reaction R12217 (EcolC_1046), as in step 7 of module M00956.
(7) From the product of step 4: Glutarate => Glutaryl-CoA. Reaction R13035. No gene is listed for this step.
(8) Glutaryl-CoA => Crotonoyl-CoA. Reaction R02488. No gene is listed for this step.
(9) Crotonoyl-CoA => (S)-3-Hydroxybutanoyl-CoA. (S)-3-Hydroxybutanoyl-CoA <=> Crotonoyl-CoA + H2O (R03026, EC 4.2.1.17). Catalysed by enoyl-CoA hydratase: EcolC_2262; 3-hydroxyacyl-CoA dehydrogenase / enoyl-CoA hydratase / 3-hydroxybutyryl-CoA epimerase: EcolC_1312; 3-hydroxyacyl-CoA dehydrogenase / enoyl-CoA hydratase / 3-hydroxybutyryl-CoA epimerase / enoyl-CoA isomerase: EcolC_4164.
(10) (S)-3-Hydroxybutanoyl-CoA <=> Acetoacetyl-CoA. (S)-3-Hydroxybutanoyl-CoA + NAD+ <=> Acetoacetyl-CoA + NADH + H+ (R01975, EC 1.1.1.35). Catalysed by 3-hydroxyacyl-CoA dehydrogenase / enoyl-CoA hydratase / 3-hydroxybutyryl-CoA epimerase: EcolC_1312; 3-hydroxyacyl-CoA dehydrogenase / enoyl-CoA hydratase / 3-hydroxybutyryl-CoA epimerase / enoyl-CoA isomerase: EcolC_4164.
(11) Acetoacetyl-CoA => Acetyl-CoA. 2 Acetyl-CoA <=> CoA + Acetoacetyl-CoA (R00238, EC 2.3.1.9). Catalysed by acetyl-CoA C-acetyltransferase: EcolC_0871, EcolC_1426.

Further reactions:
L-Lysine <=> D-Lysine (R00460, EC 5.1.1.10). Catalysed by amino-acid racemase: EcolC_0875.
2-Oxoadipate => (R)-2-Hydroxyglutarate. 2-Oxoadipate + Oxygen <=> (R)-2-Hydroxyglutarate + CO2 (R13011, EC 1.13.11.93). Catalysed by 2-oxoadipate dioxygenase/decarboxylase: EcolC_2236.
(R)-2-Hydroxyglutarate <=> 2-Oxoglutarate (R13036, EC 1.1.-.-). Catalysed by (R)-2-hydroxyglutarate dehydrogenase: EcolC_1944.
[Dihydrolipoyllysine-residue succinyltransferase] S-glutaryldihydrolipoyllysine => Glutaryl-CoA. Glutaryl-CoA + Enzyme N6-(dihydrolipoyl)lysine <=> CoA + [Dihydrolipoyllysine-residue succinyltransferase] S-glutaryldihydrolipoyllysine (R02571, EC 2.3.1.61). Catalysed by 2-oxoglutarate dehydrogenase E2 component (dihydrolipoamide succinyltransferase): EcolC_2929.
Enzyme N6-(dihydrolipoyl)lysine => Enzyme N6-(lipoyl)lysine. Enzyme N6-(dihydrolipoyl)lysine + NAD+ <=> Enzyme N6-(lipoyl)lysine + NADH + H+ (R07618, EC 1.8.1.4). Catalysed by dihydrolipoyl dehydrogenase: EcolC_3543.
Acetoacetate + Butanoyl-CoA => Acetoacetyl-CoA. Butanoyl-CoA + Acetoacetate <=> Butanoic acid + Acetoacetyl-CoA (R01365, EC 2.8.3.9). Catalysed by acetate CoA/acetoacetate CoA-transferase alpha subunit: EcolC_1429; acetate CoA/acetoacetate CoA-transferase beta subunit: EcolC_1428.

Compounds on the reference map, across all species:
Acetyl-CoA; 2-Oxoglutarate; Glycine; Succinate; L-Lysine; Thiamin diphosphate; Butanoyl-CoA; Acetoacetate; 2-Oxoadipate; Acetoacetyl-CoA; L-Pipecolate; 5-Aminopentanoate; N6-(L-1,3-Dicarboxypropyl)-L-lysine; (S)-2,3,4,5-Tetrahydropyridine-2-carboxylate; Carnitine; Glutarate; Glutaryl-CoA; D-Lysine; Crotonoyl-CoA; L-2-Aminoadipate; 5-Aminopentanamide; (R)-2-Hydroxyglutarate; (3S)-3,6-Diaminohexanoate; (S)-3-Hydroxybutanoyl-CoA; 4-Trimethylammoniobutanal; 4-Trimethylammoniobutanoate; (3S,5S)-3,5-Diaminohexanoate; Procollagen 5-hydroxy-L-lysine; (3S)-3-Hydroxy-N6,N6,N6-trimethyl-L-lysine; Cadaverine; Protein lysine; N6-Acetyl-L-lysine; 5-Acetamidopentanoate; (S)-2-Hydroxyglutarate; 6-Amino-2-oxohexanoate; 5-Oxopentanoate; 5-Phosphooxy-L-lysine; (S)-5-Amino-3-oxohexanoic acid; N6,N6,N6-Trimethyl-L-lysine; D-Lysopine; L-2-Aminoadipate 6-semialdehyde; Delta1-Piperideine-2-carboxylate; 5-(D-Galactosyloxy)-L-lysine-procollagen; (2R,5S)-2,5-Diaminohexanoate; L-3-Aminobutyryl-CoA; Protein N6-methyl-L-lysine; Protein N6,N6-dimethyl-L-lysine; Protein N6,N6,N6-trimethyl-L-lysine; 6-Acetamido-2-oxohexanoate; 2-Amino-5-oxohexanoate; [Dihydrolipoyllysine-residue succinyltransferase] S-glutaryldihydrolipoyllysine; 5-Aminopentanal; Enzyme N6-(lipoyl)lysine; Enzyme N6-(dihydrolipoyl)lysine; L-Hydroxylysine; 4-Carboxy-1-hydroxybutyryl-ThPP

Modules complete in this genome:
Lysine degradation, bacteria, L-lysine => succinate (M00956)

Related pathways:
Citrate cycle (TCA cycle); Lysine biosynthesis; Biotin metabolism
